# Cardiolipin Biosynthesis CL(20:2(11Z,14Z)/18:0/14:0/20:5(5Z,8Z,11Z,14Z,17Z)) (PW324030)

Organism: Mus musculus
Category: Metabolic
Propagated by homology from PW239907

## Summary
Cardiolipin (CL) is an important component of the inner mitochondrial membrane where it constitutes about 20% of the total lipid composition. It is essential for the optimal function of numerous enzymes that are involved in mitochondrial energy metabolism (Wikipedia). Cardiolipin biosynthesis occurs mainly in the mitochondria, but there also exists an alternative synthesis route for CDP-diacylglycerol that takes place in the endoplasmic reticulum. This second route may supplement this pathway. All membrane-localized enzymes are coloured dark green in the image. First, dihydroxyacetone phosphate (or glycerone phosphate) from glycolysis is used by the cytosolic enzyme glycerol-3-phosphate dehydrogenase [NAD(+)] to synthesize sn-glycerol 3-phosphate. Second, the mitochondrial outer membrane enzyme glycerol-3-phosphate acyltransferase esterifies an acyl-group to the sn-1 position of sn-glycerol 3-phosphate to form 1-acyl-sn-glycerol 3-phosphate (lysophosphatidic acid or LPA). Third, the enzyme 1-acyl-sn-glycerol-3-phosphate acyltransferase converts LPA into phosphatidic acid (PA or 1,2-diacyl-sn-glycerol 3-phosphate) by esterifying an acyl-group to the sn-2 position of the glycerol backbone. PA is then transferred to the inner mitochondrial membrane to continue cardiolipin synthesis. Fourth, magnesium-dependent phosphatidate cytidylyltransferase catalyzes the conversion of PA into CDP-diacylglycerol. Fifth, CDP-diacylglycerol--glycerol-3-phosphate 3-phosphatidyltransferase synthesizes phosphatidylglycerophosphate (PGP). Sixth, phosphatidylglycerophosphatase and protein-tyrosine phosphatase dephosphorylates PGP to form phosphatidylglycerol (PG). Last, cardiolipin synthase catalyzes the synthesis of cardiolipin by transferring a phosphatidyl group from a second CDP-diacylglycerol to PG. It requires a divalent metal cation cofactor.

## Reactions among these elements
1. Dihydroxyacetone phosphate + NADH => Glycerol 3-phosphate + NAD; enzyme: Glycerol-3-phosphate dehydrogenase [NAD(+)], cytoplasmic (Gpd1)
2. Eicosadienoyl-CoA + Glycerol 3-phosphate => Coenzyme A + LysoPA(20:2(11Z,14Z)/0:0); enzyme: Glycerol-3-phosphate acyltransferase (Gpam)

## Proteins
Glycerol-3-phosphate dehydrogenase [NAD(+)], cytoplasmic (Gpd1, P13707); Glycerol-3-phosphate dehydrogenase [NAD(+)], cytoplasmic (Gpd1, Q5DTS5); 1-Acyl-sn-glycerol-3-phosphate acyltransferase epsilon (Agpat5, Q9D1E8); 1-acyl-sn-glycerol-3-phosphate acyltransferase epsilon (Agpat5, Q8CGN6); Phosphatidate cytidylyltransferase 2 (Cds2, Q99L43); Phosphatidate cytidylyltransferase 2 (Cds2, Q6NSU1); CDP-diacylglycerol--glycerol-3-phosphate 3-phosphatidyltransferase, mitochondrial (Pgs1, Q8BHF7); CDP-diacylglycerol--glycerol-3-phosphate 3-phosphatidyltransferase, mitochondrial (Pgs1, Q8R4R7); Phosphatidylglycerophosphatase and protein-tyrosine phosphatase 1 (Ptpmt1, Q66GT5); Phosphatidylglycerophosphatase and protein-tyrosine phosphatase 1 (Ptpmt1, Q9D622); Glycerol-3-phosphate acyltransferase; Cardiolipin synthase

## Genes in the diagram
Gpam, Crls1

## Metabolites
CDP-DG(14:0/20:5(5Z,8Z,11Z,14Z,17Z)); Coenzyme A; Cytidine monophosphate; Cytidine triphosphate; Dihydroxyacetone phosphate; Eicosadienoyl-CoA; Glycerol 3-phosphate; Hydrogen Ion; LysoPA(20:2(11Z,14Z)/0:0); NAD; NADH; PA(20:2(11Z,14Z)/18:0); PG(16:0/16:0); Phosphate; Pyrophosphate; Stearoyl-CoA; Water